Path2Models BMID000000141132: Riboflavin metabolism
Organism: Acidithiobacillus ferrivorans SS3
12 reactions and 14 genes.
The model assigns no subsystems; reactions are grouped by the KEGG pathway of their KEGG reaction, so a group may be only a fragment of its pathway. Arrows are two-way because the pipeline did not curate directions.

- H(+) + ATP + flavin mononucleotide <=> diphosphate(3-) + FAD in the intracellular. ATP:FMN adenylyltransferase (EC 2.7.7.2), encoded by Acife_2266 or MetaCyc_GH39_2298_MONOMER. KEGG R00161.
- 3 H2O + GTP <=> 2 H(+) + diphosphate(3-) + formate + 2,5-diamino-4-hydroxy-6-(5-phosphonatoribosylamino)pyrimidine(3-) in the intracellular. GTP 7,8-8,9-dihydrolase (diphosphate-forming) (EC 3.5.4.25), encoded by Acife_2732 or MetaCyc_GH39_2782_MONOMER. KEGG R00425.
- H(+) + H2O + 2,5-diamino-4-hydroxy-6-(5-phosphonatoribosylamino)pyrimidine(3-) <=> NH4(+) + 5-amino-6-(5-phospho-D-ribosylamino)uracil in the intracellular. 2,5-Diamino-6-hydroxy-4-(5-phosphoribosylamino)-pyrimidine 2-aminohydrolase (EC 3.5.4.26), encoded by Acife_2734 or MetaCyc_GH39_2784_MONOMER. KEGG R03459.
- H(+) + 5-amino-6-(5-phospho-D-ribosylamino)uracil + NADPH <=> 5-amino-6-(5-phospho-D-ribitylamino)uracil + NADP(+) in the intracellular. 5-amino-6-(5-phosphoribitylamino)uracil:NADP+ 1'-oxidoreductase (EC 1.1.1.193), encoded by Acife_2734 or MetaCyc_GH39_2784_MONOMER. KEGG R03458.
- 5-amino-6-(D-ribitylamino)uracil + phosphate <=> 5-amino-6-(5-phospho-D-ribitylamino)uracil + H2O in the intracellular. R07280 (EC 3.1.3.-), no gene assigned. KEGG R07280.
- 2 H(+) + flavin mononucleotide + NADPH <=> FMNH2 + NADP(+) in the intracellular. FMNH2:NADP+ oxidoreductase (EC 1.5.1.-, 1.5.1.29, 1.5.1.38, 1.5.1.39), encoded by MetaCyc_GH39_1510_MONOMER or MetaCyc_GH39_3170_MONOMER. KEGG R05706.
- 2 H(+) + NADH(2-) + flavin mononucleotide <=> FMNH2 + NAD(+) in the intracellular. FMNH2:NAD+ oxidoreductase (EC 1.5.1.-, 1.5.1.29, 1.5.1.39, 1.5.1.41, 1.5.1.42), encoded by MetaCyc_GH39_606_MONOMER or MetaCyc_GH39_1220_MONOMER. KEGG R05705.
- H(+) + 1-deoxy-L-glycero-tetrulose 4-phosphate + formate <=> D-ribulose 5-phosphate(2-) in the intracellular. D-ribulose 5-phosphate formate-lyase (L-3,4-dihydroxybutan-2-one 4-phosphate-forming) (EC 4.1.99.12), encoded by Acife_2732 or MetaCyc_GH39_2782_MONOMER. KEGG R07281.
- H(+) + flavin mononucleotide + ADP <=> riboflavin + ATP in the intracellular. ATP:riboflavin 5'-phosphotransferase (EC 2.7.1.26), encoded by Acife_2266 or MetaCyc_GH39_2298_MONOMER. KEGG R00549.
- H(+) + riboflavin + 5-amino-6-(D-ribitylamino)uracil <=> H(+) + 2 6,7-dimethyl-8-(1-D-ribityl)lumazine in the intracellular. 6,7-Dimethyl-8-(1-D-ribityl)lumazine:6,7-dimethyl-8-(1-D-ribityl)lumazine 2,3-butanediyltransferase (EC 2.5.1.9), encoded by Acife_2733 or MetaCyc_GH39_2783_MONOMER. KEGG R00066.
- H(+) + 6,7-dimethyl-8-(1-D-ribityl)lumazine + 2 H2O + phosphate <=> H(+) + 1-deoxy-L-glycero-tetrulose 4-phosphate + 5-amino-6-(D-ribitylamino)uracil in the intracellular. 5-amino-6-(D-ribitylamino)uracil butanedionetransferase (EC 2.5.1.78, 2.5.1.9), encoded by Acife_2731 or MetaCyc_GH39_2781_MONOMER. KEGG R04457.
- H(+) + CDP + flavin mononucleotide <=> riboflavin + CTP(3-) in the intracellular. CTP:riboflavin 5'-phosphotransferase (EC 2.7.1.161), encoded by Acife_2266. KEGG R08574.

Genes: Acife_2732, MetaCyc_GH39_2782_MONOMER, Acife_2266, MetaCyc_GH39_2298_MONOMER, Acife_2734, MetaCyc_GH39_2784_MONOMER, Acife_2731, MetaCyc_GH39_2781_MONOMER, Acife_2733, MetaCyc_GH39_2783_MONOMER, MetaCyc_GH39_606_MONOMER, MetaCyc_GH39_1220_MONOMER, MetaCyc_GH39_1510_MONOMER, MetaCyc_GH39_3170_MONOMER